reduced_model_S16 (LewisLabUCSD/iCHO3K): D-ALANINE METABOLISM
Organism: an organism or community that the file does not name
3 reactions and 3 genes.

1. D-Alanine transport to perixosome (DALAxt)
   d-alanine [cytosol] -> d-alanine [peroxisome]

2. D-Alanine Oxidase (x) (DALAOXx), EC 1.4.3.19, 1.4.3.3
   h2o + o2 + d-alanine -> pyruvate + hydrogen peroxide + ammonium  (peroxisome)
   Genes: Dao

3. pyruvate peroxisomal transport via proton symport (PYRt2p)
   H+ [cytosol] + pyruvate [cytosol] <-> pyruvate [peroxisome] + H+ [peroxisome]
   Genes: Slc16a1 or Slc16a7